Cofactor biosynthesis: Riboflavin biosynthesis in an organism or community that the file does not name
Subsystem of iJB785_no_zero_flux_flipped (pnnl-predictive-phenomics/syn_bmca), a genome-scale metabolic model of an organism or community that the file does not name. It holds 4 reactions and 5 genes.
The model file names no subsystems; reactions are grouped by the subsystem or pathway that their identifiers have in BiGG, VMH, KEGG or MetaCyc, so a group may be only a fragment of its pathway.

- 2 6,7-Dimethyl-8-(1-D-ribityl)lumazine => 4-(1-D-Ribitylamino)-5-aminouracil + H+ + Riboflavin C17H20N4O6 in the cytosol. Riboflavin synthase, encoded by SYNPCC7942_RS08285.
- ATP + FMN C17H19N4O9P + 2 H+ => FAD + Diphosphate in the cytosol. ATP:FMN adenylyltransferase (EC 2.7.7.2), encoded by SYNPCC7942_RS02505. Rhea 17239, 17240; KEGG R00161; MetaNetX MNXR95501.
- FMN C17H19N4O9P + 2 H+ + NADPH => Reduced FMN + NADP+ in the cytosol. FMN reductase NADPH dependent, encoded by SYNPCC7942_RS02765.
- Reduced FMN + H+ + NADH + O2 => Dialurate + 5,6-Dimethylbenzimidazole + D-Erythrose 4-phosphate + H2O + NAD+ in the cytosol. 5,6-dimethylbenzimidazole synthase, encoded by SYNPCC7942_RS10185 or SYNPCC7942_RS08460.

Genes: SYNPCC7942_RS10185, SYNPCC7942_RS08460, SYNPCC7942_RS08285, SYNPCC7942_RS02505, SYNPCC7942_RS02765